Glyoxylate and dicarboxylate metabolism in Streptomyces avermitilis MA-4680 = NBRC 14893
Subsystem of KBase model GCF_000009765.2, a genome-scale metabolic model of Streptomyces avermitilis MA-4680 = NBRC 14893. It holds 16 reactions and 27 genes.
The model file names no subsystems; reactions are grouped by the subsystem or pathway that their identifiers have in BiGG, VMH, KEGG or MetaCyc, so a group may be only a fragment of its pathway.

1. (R)-Glycerate:NAD+ oxidoreductase, EC 1.1.1.60
   NAD + Glycerate <-> NADH + H+ + Tartronate semialdehyde  (cytosol)
   Genes: SAVERM_RS10655
   KEGG R01745

2. hydroxypyruvate aldose-ketose-isomerase, EC 5.3.1.22
   Hydroxypyruvate <-> Tartronate semialdehyde  (cytosol)
   Genes: SAVERM_RS10650
   KEGG R01394

3. (R)-Glycerate:NADP+ oxidoreductase, EC 1.1.1.60
   NADP + Glycerate <-> NADPH + H+ + Tartronate semialdehyde  (cytosol)
   Genes: SAVERM_RS10655
   KEGG R01747

4. isocitrate glyoxylate-lyase (succinate-forming), EC 4.1.3.1
   Isocitrate <-> Succinate + Glyoxalate  (cytosol)
   Genes: aceA [SAVERM_RS10745]
   KEGG R00479

5. Glycolate:NADP+ oxidoreductase, EC 1.1.1.26, 1.1.1.79
   NADP + Glycolate <-> NADPH + Glyoxalate + H+  (cytosol)
   Genes: SAVERM_RS10985
   KEGG R00465

6. Glycolate:NAD+ oxidoreductase, EC 1.1.1.26, 1.1.1.29, 1.1.99.14
   NAD + Glycolate <-> NADH + Glyoxalate + H+  (cytosol)
   Genes: SAVERM_RS10985
   KEGG R00717

7. aldehyde dehydrogenase (glyoxylate, NAD)
   H2O + NAD + Glyoxalate <-> NADH + 2 H+ + Oxalate  (cytosol)
   Genes: exaC [SAVERM_RS36865] and SAVERM_RS00380 and SAVERM_RS17320 and SAVERM_RS06420

8. glyoxylate carboxy-lyase (dimerizing; tartronate-semialdehyde-forming), EC 4.1.1.47
   2 Glyoxalate + H+ -> CO2 + Tartronate semialdehyde  (cytosol)
   Genes: gcl [SAVERM_RS10670]
   KEGG R00013

9. 4-hydroxy-2-oxoglutarate glyoxylate-lyase (pyruvate-forming), EC 4.1.3.16, 4.1.3.42
   4-Hydroxy-2-oxoglutarate <-> Pyruvate + Glyoxalate  (cytosol)
   Genes: eda [SAVERM_RS30295]
   KEGG R00470

10. (R)-3-Hydroxybutanoyl-CoA:NADP+ oxidoreductase, EC 1.1.1.36
   NADP + (R)-3-Hydroxybutanoyl-CoA <-> NADPH + H+ + Acetoacetyl-CoA  (cytosol)
   Genes: fabG [SAVERM_RS33220]
   KEGG R01977

11. hydrogen-peroxide:hydrogen-peroxide oxidoreductase, EC 1.11.1.21, 1.11.1.6
   2 H2O2 -> 2 H2O + O2  (cytosol)
   Genes: SAVERM_RS07385 and SAVERM_RS02235 and SAVERM_RS18595 and SAVERM_RS10660 and SAVERM_RS16695 and SAVERM_RS15845 and SAVERM_RS09365
   KEGG R00009

12. 10-Formyltetrahydrofolate amidohydrolase, EC 3.5.1.10
   H2O + 10-Formyltetrahydrofolate -> Formate + H+ + Tetrahydrofolate  (cytosol)
   Genes: purU [SAVERM_RS19870]
   KEGG R00944

13. Formate:NAD+ oxidoreductase, EC 1.17.1.9, 1.2.1.2
   NAD + Formate -> NADH + CO2  (cytosol)
   Genes: (SAVERM_RS09675 and SAVERM_RS32045) or SAVERM_RS34040 or SAVERM_RS10230 or fdhD [SAVERM_RS09690]
   KEGG R00519

14. L-Glutamate:ferredoxin oxidoreductase (transaminating), EC 1.4.7.1
   2 L-Glutamate + 2 Oxidizedferredoxin <-> 2-Oxoglutarate + L-Glutamine + 2 H+ + 2 Reducedferredoxin  (cytosol)
   Genes: SAVERM_RS06630 and SAVERM_RS05260
   KEGG R00021

15. glycolaldehyde:NAD+ oxidoreductase, EC 1.2.1.21
   H2O + NAD + Glycolaldehyde -> NADH + 2 H+ + Glycolate  (cytosol)
   KEGG R01333

16. Glycolate:oxygen 2-oxidoreductase, EC 1.1.3.15
   O2 + Glycolate -> H2O2 + Glyoxalate  (cytosol)
   Genes: SAVERM_RS03920
   KEGG R00475